Transport in an organism or community that the file does not name (part 1 of 2)
Subsystem of Model Exported from COBRA Toolbox (pwendering/COMMIT), a genome-scale metabolic model of an organism or community that the file does not name. It holds 253 reactions and 158 genes.
The model file names no subsystems; reactions are grouped by the subsystem or pathway that their identifiers have in BiGG, VMH, KEGG or MetaCyc, so a group may be only a fragment of its pathway.

- 1,2-Diacyl-sn-glycerol (dihexadec-9-enoyl, n-C16:1) [extracellular space] → 1,2-Diacyl-sn-glycerol (dihexadec-9-enoyl, n-C16:1) [cytosol]. MNXR94679_e, no gene assigned.
- 2-Acyl-sn-glycero-3-phosphoethanolamine (n-C12:0) [extracellular space] → 2-Acyl-sn-glycero-3-phosphoethanolamine (n-C12:0) [cytosol]. MNXR94750_e, no gene assigned.
- 2-Acyl-sn-glycero-3-phosphoethanolamine (n-C14:0) [extracellular space] → 2-Acyl-sn-glycero-3-phosphoethanolamine (n-C14:0) [cytosol]. MNXR94751_e, no gene assigned.
- 2-Acyl-sn-glycero-3-phosphoethanolamine (n-C14:1) [extracellular space] → 2-Acyl-sn-glycero-3-phosphoethanolamine (n-C14:1) [cytosol]. MNXR94752_e, no gene assigned.
- 2-Acyl-sn-glycero-3-phosphoethanolamine (n-C16:0) [extracellular space] → 2-Acyl-sn-glycero-3-phosphoethanolamine (n-C16:0) [cytosol]. MNXR94753_e, no gene assigned.
- 2-Acyl-sn-glycero-3-phosphoethanolamine (n-C16:1) [extracellular space] → 2-Acyl-sn-glycero-3-phosphoethanolamine (n-C16:1) [cytosol]. MNXR94754_e, no gene assigned.
- 2-Acyl-sn-glycero-3-phosphoethanolamine (n-C18:0) [extracellular space] → 2-Acyl-sn-glycero-3-phosphoethanolamine (n-C18:0) [cytosol]. MNXR94755_e, no gene assigned.
- 2-Acyl-sn-glycero-3-phosphoethanolamine (n-C18:1) [extracellular space] → 2-Acyl-sn-glycero-3-phosphoethanolamine (n-C18:1) [cytosol]. MNXR94756_e, no gene assigned.
- 2-Acyl-sn-glycero-3-phosphoglycerol (n-C12:0) [extracellular space] → 2-Acyl-sn-glycero-3-phosphoglycerol (n-C12:0) [cytosol]. MNXR94764_e, no gene assigned.
- 2-Acyl-sn-glycero-3-phosphoglycerol (n-C14:0) [extracellular space] → 2-Acyl-sn-glycero-3-phosphoglycerol (n-C14:0) [cytosol]. MNXR94765_e, no gene assigned.
- 2-Acyl-sn-glycero-3-phosphoglycerol (n-C14:1) [extracellular space] → 2-Acyl-sn-glycero-3-phosphoglycerol (n-C14:1) [cytosol]. MNXR94766_e, no gene assigned.
- 2-Acyl-sn-glycero-3-phosphoglycerol (n-C16:0) [extracellular space] → 2-Acyl-sn-glycero-3-phosphoglycerol (n-C16:0) [cytosol]. MNXR94767_e, no gene assigned.
- 2-Acyl-sn-glycero-3-phosphoglycerol (n-C16:1) [extracellular space] → 2-Acyl-sn-glycero-3-phosphoglycerol (n-C16:1) [cytosol]. MNXR94768_e, no gene assigned.
- 2-Acyl-sn-glycero-3-phosphoglycerol (n-C18:0) [extracellular space] → 2-Acyl-sn-glycero-3-phosphoglycerol (n-C18:0) [cytosol]. MNXR94769_e, no gene assigned.
- 2-Acyl-sn-glycero-3-phosphoglycerol (n-C18:1) [extracellular space] → 2-Acyl-sn-glycero-3-phosphoglycerol (n-C18:1) [cytosol]. MNXR94770_e, no gene assigned.
- H2O [cytosol] + ATP [cytosol] + L-alanine-D-glutamate-meso-2,6-diaminoheptanedioate [extracellular space] → H+ [cytosol] + ADP [cytosol] + Phosphate [cytosol] + L-alanine-D-glutamate-meso-2,6-diaminoheptanedioate [cytosol]. MNXR94970_e, no gene assigned.
- H+ [extracellular space] + N-Acetyl-D-glucosamine(anhydrous)N-Acetylmuramyl-tripeptide [extracellular space] → H+ [cytosol] + N-Acetyl-D-glucosamine(anhydrous)N-Acetylmuramyl-tripeptide [cytosol]. MNXR95545_e, encoded by Soil773|Soil773.peg.2572.
- H+ [extracellular space] + N-Acetyl-D-glucosamine(anhydrous)N-Acetylmuramyl-tetrapeptide [extracellular space] → H+ [cytosol] + N-Acetyl-D-glucosamine(anhydrous)N-Acetylmuramyl-tetrapeptide [cytosol]. MNXR95549_e, encoded by Soil773|Soil773.peg.2572.
- H+ [extracellular space] + N-Acetyl-D-glucosamine(anhydrous)N-Acetylmuramic acid [extracellular space] → H+ [cytosol] + N-Acetyl-D-glucosamine(anhydrous)N-Acetylmuramic acid [cytosol]. MNXR95555_e, encoded by Soil773|Soil773.peg.2572.
- ADP [cytosol] + Phosphate [cytosol] + 4 H+ [extracellular space] → 3 H+ [cytosol] + H2O [cytosol] + ATP [cytosol]. MNXR96136_e, encoded by (Soil773|Soil773.peg.3627 and Soil773|Soil773.peg.3628 and Soil773|Soil773.peg.3629 and Soil773|Soil773.peg.3630 and Soil773|Soil773.peg.3634) or (Soil773|Soil773.peg.3627 and Soil773|Soil773.peg.3628 and Soil773|Soil773.peg.3629 and Soil773|Soil773.peg.3630 and Soil773|Soil773.peg.3632 and Soil773|Soil773.peg.3634) or (Soil773|Soil773.peg.3627 and Soil773|Soil773.peg.3628 and Soil773|Soil773.peg.3629 and Soil773|Soil773.peg.3630 and Soil773|Soil773.peg.3631 and Soil773|Soil773.peg.3632 and Soil773|Soil773.peg.3633 and Soil773|Soil773.peg.3634).
- Calcium [cytosol] + Sodium [extracellular space] ⇌ Sodium [cytosol] + Calcium [extracellular space]. MNXR96460_e, encoded by Soil773|Soil773.peg.1308.
- H2O [cytosol] + ATP [cytosol] + Cys-Gly [extracellular space] → H+ [cytosol] + Cys-Gly [cytosol] + ADP [cytosol] + Phosphate [cytosol]. MNXR96656_e, no gene assigned.
- H2O [cytosol] + ATP [cytosol] + Choline [extracellular space] → H+ [cytosol] + ADP [cytosol] + Phosphate [cytosol] + Choline [cytosol]. MNXR96691_e, encoded by Soil773|Soil773.peg.1367 or Soil773|Soil773.peg.1368 or (Soil773|Soil773.peg.1367 and Soil773|Soil773.peg.1368).
- H+ [extracellular space] + Choline [extracellular space] ⇌ H+ [cytosol] + Choline [cytosol]. MNXR96692_e, no gene assigned.
- CO2 [extracellular space] ⇌ CO2 [cytosol]. MNXR96810_e, spontaneous (no gene).
- H2O [cytosol] + ATP [cytosol] + L-Carnitine [extracellular space] → H+ [cytosol] + L-Carnitine [cytosol] + ADP [cytosol] + Phosphate [cytosol]. MNXR96905_e, encoded by Soil773|Soil773.peg.1590 or Soil773|Soil773.peg.3641 or (Soil773|Soil773.peg.1367 and Soil773|Soil773.peg.3641).
- H+ [extracellular space] + L-Carnitine [extracellular space] ⇌ H+ [cytosol] + L-Carnitine [cytosol]. MNXR96907_e, encoded by Soil773|Soil773.peg.1079 or Soil773|Soil773.peg.2508.
- H2O [cytosol] + ATP [cytosol] + D-Carnitine [extracellular space] → H+ [cytosol] + D-Carnitine [cytosol] + ADP [cytosol] + Phosphate [cytosol]. MNXR96902_e, encoded by Soil773|Soil773.peg.1590.
- H+ [extracellular space] + D-Carnitine [extracellular space] ⇌ H+ [cytosol] + D-Carnitine [cytosol]. MNXR96903_e, encoded by Soil773|Soil773.peg.1079 or Soil773|Soil773.peg.2508.
- H2O [cytosol] + ATP [cytosol] + Crotonobetaine [extracellular space] → H+ [cytosol] + ADP [cytosol] + Phosphate [cytosol] + Crotonobetaine [cytosol]. MNXR138185_e, encoded by Soil773|Soil773.peg.1590.
- H+ [extracellular space] + Crotonobetaine [extracellular space] ⇌ H+ [cytosol] + Crotonobetaine [cytosol]. MNXR138186_e, encoded by Soil773|Soil773.peg.1079 or Soil773|Soil773.peg.2508.
- 4 H+ [cytosol] + Menaquinol 7 C46H66O2 [cytosol] + 0.5 O2 [cytosol] → Menaquinone 7 C46H64O2 [cytosol] + H2O [cytosol] + 4 H+ [extracellular space]. MNXR97038_e, no gene assigned.
- 2 H+ [cytosol] + Ubiquinol-8 [cytosol] + 0.5 O2 [cytosol] → H2O [cytosol] + Ubiquinone-8 [cytosol] + 2 H+ [extracellular space]. MNXR97031_e, encoded by Soil773|Soil773.peg.555 or (Soil773|Soil773.peg.554 and Soil773|Soil773.peg.555).
- CoA [cytosol] + ATP [cytosol] + H+ [extracellular space] + Dodecanoate (n-C12:0) [extracellular space] → H+ [cytosol] + Diphosphate [cytosol] + AMP [cytosol] + Dodecanoyl-CoA (n-C12:0CoA) [cytosol]. MNXR99144_e, encoded by Soil773|Soil773.peg.1370.
- CoA [cytosol] + ATP [cytosol] + H+ [extracellular space] + Tetradecanoate (n-C14:0) [extracellular space] → H+ [cytosol] + Diphosphate [cytosol] + AMP [cytosol] + Tetradecanoyl-CoA (n-C14:0CoA) [cytosol]. MNXR99147_e, encoded by Soil773|Soil773.peg.1370.
- CoA [cytosol] + ATP [cytosol] + H+ [extracellular space] + Tetradecenoate (n-C14:1) [extracellular space] → H+ [cytosol] + Diphosphate [cytosol] + AMP [cytosol] + Tetradecenoyl-CoA (n-C14:1CoA) [cytosol]. MNXR99149_e, encoded by Soil773|Soil773.peg.1370.
- CoA [cytosol] + ATP [cytosol] + H+ [extracellular space] + Hexadecanoate (n-C16:0) [extracellular space] → H+ [cytosol] + Diphosphate [cytosol] + AMP [cytosol] + Palmitoyl-CoA (n-C16:0CoA) [cytosol]. MNXR99155_e, encoded by Soil773|Soil773.peg.1370.
- CoA [cytosol] + ATP [cytosol] + H+ [extracellular space] + Hexadecenoate (n-C16:1) [extracellular space] → H+ [cytosol] + Diphosphate [cytosol] + AMP [cytosol] + Hexadecenoyl-CoA (n-C16:1CoA) [cytosol]. MNXR99158_e, encoded by Soil773|Soil773.peg.1370.
- CoA [cytosol] + ATP [cytosol] + H+ [extracellular space] + Octadecanoate (n-C18:0) [extracellular space] → H+ [cytosol] + Diphosphate [cytosol] + AMP [cytosol] + Stearoyl-CoA (n-C18:0CoA) [cytosol]. MNXR99167_e, encoded by Soil773|Soil773.peg.1370.
- CoA [cytosol] + ATP [cytosol] + H+ [extracellular space] + Octadecenoate (n-C18:1) [extracellular space] → H+ [cytosol] + Diphosphate [cytosol] + AMP [cytosol] + Octadecenoyl-CoA (n-C18:1CoA) [cytosol]. MNXR99173_e, encoded by Soil773|Soil773.peg.1370.
- CoA [cytosol] + ATP [cytosol] + H+ [extracellular space] + Hexanoate (n-C6:0) [extracellular space] → H+ [cytosol] + Diphosphate [cytosol] + AMP [cytosol] + Hexanoyl-CoA (n-C6:0CoA) [cytosol]. MNXR99204_e, encoded by Soil773|Soil773.peg.1370.
- H2O [cytosol] + ATP [cytosol] + Fe3+ [extracellular space] → H+ [cytosol] + Fe3+ [cytosol] + ADP [cytosol] + Phosphate [cytosol]. MNXR99525_e, encoded by Soil773|Soil773.peg.1104 or Soil773|Soil773.peg.1707 or (Soil773|Soil773.peg.1907 and Soil773|Soil773.peg.3213).
- H2O [cytosol] + GTP [cytosol] + Fe3+ [extracellular space] → H+ [cytosol] + Fe3+ [cytosol] + GDP [cytosol] + Phosphate [cytosol]. MNXR99513_e, encoded by Soil773|Soil773.peg.1047.
- Fe3+ [extracellular space] → Fe3+ [cytosol]. MNXR99522_e, encoded by Soil773|Soil773.peg.675 or Soil773|Soil773.peg.815.
- Ubiquinol [cytosol] + 2 Fe3+ [extracellular space] → Ubiquinone [cytosol] + 2 H+ [extracellular space] + 2 Fe2+ [extracellular space]. MNXR99560_e, no gene assigned.
- H2O [cytosol] + ATP [cytosol] + Fe2+ [extracellular space] → H+ [cytosol] + Fe2+ [cytosol] + ADP [cytosol] + Phosphate [cytosol]. MNXR99504_e, encoded by Soil773|Soil773.peg.3306 or Soil773|Soil773.peg.3541 or (Soil773|Soil773.peg.1907 and Soil773|Soil773.peg.3213).
- Fe2+ [cytosol] + H+ [extracellular space] → H+ [cytosol] + Fe2+ [extracellular space]. MNXR99506_e, encoded by Soil773|Soil773.peg.681.
- H2O [cytosol] + GTP [cytosol] + Fe2+ [extracellular space] → H+ [cytosol] + Fe2+ [cytosol] + GDP [cytosol] + Phosphate [cytosol]. MNXR99502_e, encoded by Soil773|Soil773.peg.1047.
- Fe2+ [cytosol] + H+ [extracellular space] + Potassium [extracellular space] → H+ [cytosol] + Potassium [cytosol] + Fe2+ [extracellular space]. MNXR99507_e, encoded by Soil773|Soil773.peg.114 or (Soil773|Soil773.peg.1260 and Soil773|Soil773.peg.1261 and Soil773|Soil773.peg.1262).
- Potassium [cytosol] + H+ [extracellular space] → H+ [cytosol] + Potassium [extracellular space]. MNXR100939_e, encoded by Soil773|Soil773.peg.2263 or Soil773|Soil773.peg.276 or Soil773|Soil773.peg.2882 or Soil773|Soil773.peg.3032.
- H+ [extracellular space] + Potassium [extracellular space] + Cadmium [cytosol] → H+ [cytosol] + Potassium [cytosol] + Cadmium [extracellular space]. MNXR134967_e, encoded by Soil773|Soil773.peg.114 or (Soil773|Soil773.peg.1260 and Soil773|Soil773.peg.1261 and Soil773|Soil773.peg.1262).
- Cadmium [extracellular space] → Cadmium [cytosol]. MNXR135740_e, no gene assigned.
- H2O [cytosol] + ATP [cytosol] + Cadmium [cytosol] → H+ [cytosol] + ADP [cytosol] + Phosphate [cytosol] + Cadmium [extracellular space]. MNXR134966_e, no gene assigned.
- H+ [extracellular space] + Cadmium [cytosol] → H+ [cytosol] + Cadmium [extracellular space]. MNXR135739_e, encoded by Soil773|Soil773.peg.3488 or Soil773|Soil773.peg.681.
- Cd2 plus [cytosol] + H+ [extracellular space] + Potassium [extracellular space] ⇌ H+ [cytosol] + Potassium [cytosol] + Cd2 plus [extracellular space]. MNXR96498_c, encoded by Soil773|Soil773.peg.3488 or Soil773|Soil773.peg.808.
- Potassium [extracellular space] ⇌ Potassium [cytosol]. MNXR100950_c, encoded by Soil773|Soil773.peg.645.
- Co2+ [cytosol] + H+ [extracellular space] + Potassium [extracellular space] → H+ [cytosol] + Potassium [cytosol] + Co2+ [extracellular space]. MNXR96822_e, encoded by Soil773|Soil773.peg.114 or (Soil773|Soil773.peg.1260 and Soil773|Soil773.peg.1261 and Soil773|Soil773.peg.1262).
- H2O [cytosol] + ATP [cytosol] + Co2+ [extracellular space] → H+ [cytosol] + ADP [cytosol] + Phosphate [cytosol] + Co2+ [cytosol]. MNXR96862_e, encoded by Soil773|Soil773.peg.2185.
- Co2+ [cytosol] + H+ [extracellular space] → H+ [cytosol] + Co2+ [extracellular space]. MNXR96820_e, encoded by Soil773|Soil773.peg.3488 or Soil773|Soil773.peg.681.
- Co2+ [cytosol] ⇌ Co2+ [extracellular space]. MNXR96821_e, encoded by Soil773|Soil773.peg.1622.
- H2O [cytosol] + ATP [cytosol] + Potassium [extracellular space] → ADP [cytosol] + Phosphate [cytosol] + Potassium [cytosol] + H+ [extracellular space]. MNXR100657_e, encoded by Soil773|Soil773.peg.1918 and Soil773|Soil773.peg.1922.
- H+ [extracellular space] + Potassium [extracellular space] → H+ [cytosol] + Potassium [cytosol]. MNXR100951_e, encoded by Soil773|Soil773.peg.1157 or Soil773|Soil773.peg.1855 or Soil773|Soil773.peg.2405.
- Nickel [cytosol] + H+ [extracellular space] + Potassium [extracellular space] → H+ [cytosol] + Potassium [cytosol] + Nickel [extracellular space]. MNXR138655_e, encoded by Soil773|Soil773.peg.114 or (Soil773|Soil773.peg.1260 and Soil773|Soil773.peg.1261 and Soil773|Soil773.peg.1262).
- H2O [cytosol] + ATP [cytosol] + Nickel [extracellular space] → H+ [cytosol] + Nickel [cytosol] + ADP [cytosol] + Phosphate [cytosol]. MNXR134803_e, encoded by Soil773|Soil773.peg.1981 or Soil773|Soil773.peg.2237.
- Nickel [cytosol] + H+ [extracellular space] → H+ [cytosol] + Nickel [extracellular space]. MNXR135901_e, encoded by Soil773|Soil773.peg.3488 or Soil773|Soil773.peg.681.
- Zinc [cytosol] + H+ [extracellular space] + Potassium [extracellular space] → H+ [cytosol] + Potassium [cytosol] + Zinc [extracellular space]. MNXR105279_e, encoded by Soil773|Soil773.peg.114 or (Soil773|Soil773.peg.1260 and Soil773|Soil773.peg.1261 and Soil773|Soil773.peg.1262).
- H2O [cytosol] + ATP [cytosol] + Zinc [extracellular space] → H+ [cytosol] + Zinc [cytosol] + ADP [cytosol] + Phosphate [cytosol]. MNXR105281_e, encoded by Soil773|Soil773.peg.1771 or Soil773|Soil773.peg.3077 or Soil773|Soil773.peg.727.
- Zinc [cytosol] + H+ [extracellular space] → H+ [cytosol] + Zinc [extracellular space]. MNXR105278_e, encoded by Soil773|Soil773.peg.3488 or Soil773|Soil773.peg.681.
- H2O [cytosol] + ATP [cytosol] + Potassium [extracellular space] → H+ [cytosol] + ADP [cytosol] + Phosphate [cytosol] + Potassium [cytosol]. MNXR100657_c, encoded by Soil773|Soil773.peg.1921 or Soil773|Soil773.peg.1922 or Soil773|Soil773.peg.1918.
- H2O [cytosol] + ATP [cytosol] + Glycerophosphoglycerol [extracellular space] → H+ [cytosol] + Glycerophosphoglycerol [cytosol] + ADP [cytosol] + Phosphate [cytosol]. MNXR99885_e, encoded by Soil773|Soil773.peg.3133.
- H2O [cytosol] + ATP [cytosol] + D-Glucose [extracellular space] → H+ [cytosol] + D-Glucose [cytosol] + ADP [cytosol] + Phosphate [cytosol]. MNXR100236_e, encoded by Soil773|Soil773.peg.3133.
- Ubiquinone-8 [cytosol] + H2O [extracellular space] + D-Glucose [extracellular space] → Ubiquinol-8 [cytosol] + H+ [extracellular space] + D-Gluconate [extracellular space]. MNXR100177_e, encoded by Soil773|Soil773.peg.3224 or Soil773|Soil773.peg.847.
- FAD [cytosol] + D-Gluconate [extracellular space] ⇌ FADH2 [cytosol] + 2-Dehydro-D-gluconate [extracellular space]. MNXR99921_e, encoded by Soil773|Soil773.peg.2978.
- H+ [extracellular space] + 2-Dehydro-D-gluconate [extracellular space] → H+ [cytosol] + 2-Dehydro-D-gluconate [cytosol]. MNXR94790_e, no gene assigned.
- Phosphoenolpyruvate [cytosol] + D-Glucose [extracellular space] → D-Glucose 6-phosphate [cytosol] + Pyruvate [cytosol]. MNXR100237_e, encoded by Soil773|Soil773.peg.242 or (Soil773|Soil773.peg.242 and Soil773|Soil773.peg.243).
- H+ [extracellular space] + Pyruvate [extracellular space] ⇌ H+ [cytosol] + Pyruvate [cytosol]. MNXR103385_e, encoded by Soil773|Soil773.peg.1419.
- Pyruvate [cytosol] → Pyruvate [extracellular space]. export_MNXM23, no gene assigned.
- H+ [extracellular space] + D-Glucose [extracellular space] → H+ [cytosol] + D-Glucose [cytosol]. MNXR100238_e, encoded by Soil773|Soil773.peg.1892 or Soil773|Soil773.peg.632.
- Glycerol [cytosol] ⇌ Glycerol [extracellular space]. MNXR100343_e, spontaneous (no gene).
- H2O [cytosol] + ATP [cytosol] + Reduced glutathione [cytosol] → H+ [cytosol] + ADP [cytosol] + Phosphate [cytosol] + Reduced glutathione [extracellular space]. MNXR100447_e, no gene assigned.
- H2O [extracellular space] ⇌ H2O [cytosol]. MNXR98641_e, encoded by Soil773|Soil773.peg.1078 (can also be spontaneous).
- H+ [extracellular space] + Hexadecanoate (n-C16:0) [extracellular space] → H+ [cytosol] + Hexadecanoate (n-C16:0) [cytosol]. MNXR100583_e, encoded by Soil773|Soil773.peg.3826.
- H+ [extracellular space] + Hexanoate (n-C6:0) [extracellular space] ⇌ H+ [cytosol] + Hexanoate (n-C6:0) [cytosol]. MNXR100622_e, encoded by Soil773|Soil773.peg.503.
- H2O [cytosol] + ATP [cytosol] + L-Histidine [extracellular space] → H+ [cytosol] + L-Histidine [cytosol] + ADP [cytosol] + Phosphate [cytosol]. MNXR100644_e, encoded by Soil773|Soil773.peg.1527.
- H+ [extracellular space] + L-Histidine [extracellular space] ⇌ H+ [cytosol] + L-Histidine [cytosol]. MNXR100645_e, encoded by Soil773|Soil773.peg.2766.
- H2O [cytosol] + ATP [cytosol] + Myo-Inositol [extracellular space] → H+ [cytosol] + Myo-Inositol [cytosol] + ADP [cytosol] + Phosphate [cytosol]. MNXR100846_e, encoded by Soil773|Soil773.peg.1570.
- H+ [extracellular space] + Myo-Inositol [extracellular space] ⇌ H+ [cytosol] + Myo-Inositol [cytosol]. MNXR100841_e, no gene assigned.
- 2 Undecaprenyl-diphospho-N-acetylmuramoyl-(N-acetylglucosamine)-L-ala-D-glu-meso-2,6-diaminopimeloyl-D-ala-D-ala [cytosol] → 2 H+ [cytosol] + 2 Undecaprenyl diphosphate [cytosol] + Two linked disacharide pentapeptide murein units (uncrosslinked, middle of chain) [extracellular space]. MNXR101731_e, encoded by Soil773|Soil773.peg.1286 or Soil773|Soil773.peg.1790 or Soil773|Soil773.peg.2734 or Soil773|Soil773.peg.530 or Soil773|Soil773.peg.961 or (Soil773|Soil773.peg.1286 and Soil773|Soil773.peg.961) or (Soil773|Soil773.peg.1790 and Soil773|Soil773.peg.961) or (Soil773|Soil773.peg.530 and Soil773|Soil773.peg.961).
- Two linked disacharide pentapeptide murein units (uncrosslinked, middle of chain) [extracellular space] + Undecaprenyl-diphospho-N-acetylmuramoyl-(N-acetylglucosamine)-L-ala-D-glu-meso-2,6-diaminopimeloyl-D-ala-D-ala [cytosol] → H+ [cytosol] + Undecaprenyl diphosphate [cytosol] + Three linked disacharide pentapeptide murein units (uncrosslinked, middle of chain) [extracellular space]. MNXR101732_e, encoded by Soil773|Soil773.peg.1286 or Soil773|Soil773.peg.1790 or Soil773|Soil773.peg.2734 or Soil773|Soil773.peg.530 or Soil773|Soil773.peg.961 or (Soil773|Soil773.peg.1286 and Soil773|Soil773.peg.961) or (Soil773|Soil773.peg.1790 and Soil773|Soil773.peg.961) or (Soil773|Soil773.peg.530 and Soil773|Soil773.peg.961).
- H2O [cytosol] + Sodium [cytosol] + ATP [cytosol] → H+ [cytosol] + ADP [cytosol] + Phosphate [cytosol] + Sodium [extracellular space]. MNXR101802_e, encoded by Soil773|Soil773.peg.3430 and Soil773|Soil773.peg.3431.
- Sodium [cytosol] + H+ [extracellular space] → H+ [cytosol] + Sodium [extracellular space]. MNXR101803_e, encoded by Soil773|Soil773.peg.2791.
- O2 [extracellular space] ⇌ O2 [cytosol]. MNXR102090_e, spontaneous (no gene).
- H+ [extracellular space] + Octadecanoate (n-C18:0) [extracellular space] → H+ [cytosol] + Octadecanoate (n-C18:0) [cytosol]. MNXR102142_e, encoded by Soil773|Soil773.peg.540.
- H+ [extracellular space] + Octadecenoate (n-C18:1) [extracellular space] → H+ [cytosol] + Octadecenoate (n-C18:1) [cytosol]. MNXR102143_e, encoded by Soil773|Soil773.peg.540.
- H2O [cytosol] + ATP [cytosol] + 1,2-didodecanoyl-sn-glycerol 3-phosphate [cytosol] → H+ [cytosol] + ADP [cytosol] + Phosphate [cytosol] + 1,2-didodecanoyl-sn-glycerol 3-phosphate [extracellular space]. MNXR102304_e, encoded by Soil773|Soil773.peg.2914 or Soil773|Soil773.peg.93.
- H2O [cytosol] + ATP [cytosol] + 1,2-ditetradecanoyl-sn-glycerol 3-phosphate [cytosol] → H+ [cytosol] + ADP [cytosol] + Phosphate [cytosol] + 1,2-ditetradecanoyl-sn-glycerol 3-phosphate [extracellular space]. MNXR102305_e, encoded by Soil773|Soil773.peg.2914 or Soil773|Soil773.peg.93.
- H2O [cytosol] + ATP [cytosol] + 1,2-ditetradec-7-enoyl-sn-glycerol 3-phosphate [cytosol] → H+ [cytosol] + ADP [cytosol] + Phosphate [cytosol] + 1,2-ditetradec-7-enoyl-sn-glycerol 3-phosphate [extracellular space]. MNXR102306_e, encoded by Soil773|Soil773.peg.2914 or Soil773|Soil773.peg.93.
- 1,2-dihexadecanoyl-sn-glycerol 3-phosphate [cytosol] + H2O [cytosol] + ATP [cytosol] → H+ [cytosol] + ADP [cytosol] + Phosphate [cytosol] + 1,2-dihexadecanoyl-sn-glycerol 3-phosphate [extracellular space]. MNXR102307_e, encoded by Soil773|Soil773.peg.2914 or Soil773|Soil773.peg.93.
- H2O [cytosol] + ATP [cytosol] + 1,2-dihexadec-9-enoyl-sn-glycerol 3-phosphate [cytosol] → H+ [cytosol] + ADP [cytosol] + Phosphate [cytosol] + 1,2-dihexadec-9-enoyl-sn-glycerol 3-phosphate [extracellular space]. MNXR102308_e, encoded by Soil773|Soil773.peg.2914 or Soil773|Soil773.peg.93.
- H2O [cytosol] + ATP [cytosol] + 1,2-dioctadecanoyl-sn-glycerol 3-phosphate [cytosol] → H+ [cytosol] + ADP [cytosol] + Phosphate [cytosol] + 1,2-dioctadecanoyl-sn-glycerol 3-phosphate [extracellular space]. MNXR102309_e, encoded by Soil773|Soil773.peg.2914 or Soil773|Soil773.peg.93.
- H2O [cytosol] + ATP [cytosol] + 1,2-dioctadec-11-enoyl-sn-glycerol 3-phosphate [cytosol] → H+ [cytosol] + ADP [cytosol] + Phosphate [cytosol] + 1,2-dioctadec-11-enoyl-sn-glycerol 3-phosphate [extracellular space]. MNXR102310_e, encoded by Soil773|Soil773.peg.2914 or Soil773|Soil773.peg.93.
- H2O [cytosol] + Phosphatidylethanolamine (didodecanoyl, n-C12:0) [cytosol] + ATP [cytosol] → H+ [cytosol] + ADP [cytosol] + Phosphate [cytosol] + Phosphatidylethanolamine (didodecanoyl, n-C12:0) [extracellular space]. MNXR102441_e, encoded by Soil773|Soil773.peg.2914 or Soil773|Soil773.peg.641 or Soil773|Soil773.peg.93.
- H2O [cytosol] + Phosphatidylethanolamine (ditetradecanoyl, n-C14:0) [cytosol] + ATP [cytosol] → H+ [cytosol] + ADP [cytosol] + Phosphate [cytosol] + Phosphatidylethanolamine (ditetradecanoyl, n-C14:0) [extracellular space]. MNXR102442_e, encoded by Soil773|Soil773.peg.2914 or Soil773|Soil773.peg.93.
- H2O [cytosol] + ATP [cytosol] + Phosphatidylethanolamine (ditetradec-7-enoyl, n-C14:1) [cytosol] → H+ [cytosol] + ADP [cytosol] + Phosphate [cytosol] + Phosphatidylethanolamine (ditetradec-7-enoyl, n-C14:1) [extracellular space]. MNXR102443_e, encoded by Soil773|Soil773.peg.2914 or Soil773|Soil773.peg.93.
- H2O [cytosol] + ATP [cytosol] + Phosphatidylethanolamine (dihexadecanoyl, n-C16:0) [cytosol] → H+ [cytosol] + ADP [cytosol] + Phosphate [cytosol] + Phosphatidylethanolamine (dihexadecanoyl, n-C16:0) [extracellular space]. MNXR102444_e, encoded by Soil773|Soil773.peg.2914 or Soil773|Soil773.peg.641 or Soil773|Soil773.peg.93.
- H2O [cytosol] + ATP [cytosol] + Phosphatidylethanolamine (dihexadec-9enoyl, n-C16:1) [cytosol] → H+ [cytosol] + ADP [cytosol] + Phosphate [cytosol] + Phosphatidylethanolamine (dihexadec-9enoyl, n-C16:1) [extracellular space]. MNXR102445_e, encoded by Soil773|Soil773.peg.2914 or Soil773|Soil773.peg.641 or Soil773|Soil773.peg.93.
- H2O [cytosol] + ATP [cytosol] + Phosphatidylethanolamine (dioctadecanoyl, n-C18:0) [cytosol] → H+ [cytosol] + ADP [cytosol] + Phosphate [cytosol] + Phosphatidylethanolamine (dioctadecanoyl, n-C18:0) [extracellular space]. MNXR102450_e, encoded by Soil773|Soil773.peg.2914 or Soil773|Soil773.peg.641 or Soil773|Soil773.peg.93.
- H2O [cytosol] + Phosphatidylethanolamine (dioctadec-11-enoyl, n-C18:1) [cytosol] + ATP [cytosol] → H+ [cytosol] + ADP [cytosol] + Phosphate [cytosol] + Phosphatidylethanolamine (dioctadec-11-enoyl, n-C18:1) [extracellular space]. MNXR102459_e, encoded by Soil773|Soil773.peg.2914 or Soil773|Soil773.peg.641 or Soil773|Soil773.peg.93.
- Phosphatidylglycerol (didodecanoyl, n-C12:0) [cytosol] + H2O [cytosol] + ATP [cytosol] → H+ [cytosol] + ADP [cytosol] + Phosphate [cytosol] + Phosphatidylglycerol (didodecanoyl, n-C12:0) [extracellular space]. MNXR102516_e, encoded by Soil773|Soil773.peg.2914 or Soil773|Soil773.peg.93.
- H2O [cytosol] + ATP [cytosol] + Phosphatidylglycerol (ditetradecanoyl, n-C14:0) [cytosol] → H+ [cytosol] + ADP [cytosol] + Phosphate [cytosol] + Phosphatidylglycerol (ditetradecanoyl, n-C14:0) [extracellular space]. MNXR102517_e, encoded by Soil773|Soil773.peg.2914 or Soil773|Soil773.peg.93.